Pathway: Microbial metabolism in diverse environments - Bifidobacterium breve NCFB 2258
KEGG pathway bbrn01120
Organism: Bifidobacterium breve NCFB 2258 (Prokaryotes > Bacteria > Actinomycetota > Bifidobacterium)
Derived from the reference map by orthology, which does not show that the pathway is active here.
Class: Pathway map

[Pentose phosphate pathway (Pentose phosphate cycle) (module M00004, complete in this genome)]
1) beta-D-Glucose 6-phosphate <=> D-Glucono-1,5-lactone 6-phosphate. beta-D-Glucose 6-phosphate + NADP+ <=> D-Glucono-1,5-lactone 6-phosphate + NADPH + H+ (R02736, EC 1.1.1.363, 1.1.1.49). Catalysed by glucose-6-phosphate 1-dehydrogenase: B2258_0215. Alternatively: beta-D-Glucose 6-phosphate + NAD+ <=> D-Glucono-1,5-lactone 6-phosphate + NADH + H+ (R10907, EC 1.1.1.363). Catalysed by glucose-6-phosphate 1-dehydrogenase: B2258_0215.
2) D-Glucono-1,5-lactone 6-phosphate <=> 6-Phospho-D-gluconate. D-Glucono-1,5-lactone 6-phosphate + H2O <=> 6-Phospho-D-gluconate (R02035, EC 3.1.1.31). Catalysed by 6-phosphogluconolactonase: B2258_0213; 6-phosphogluconolactonase: B2258_0174.
3) 6-Phospho-D-gluconate <=> D-Ribulose 5-phosphate. 6-Phospho-D-gluconate + NADP+ <=> D-Ribulose 5-phosphate + CO2 + NADPH + H+ (R01528, EC 1.1.1.44). Catalysed by 6-phosphogluconate dehydrogenase: B2258_0212. Alternatively: 6-Phospho-D-gluconate + NAD+ <=> D-Ribulose 5-phosphate + CO2 + NADH + H+ (R10221, EC 1.1.1.343). Catalysed by 6-phosphogluconate dehydrogenase: B2258_0212.
4) D-Ribulose 5-phosphate <=> D-Xylulose 5-phosphate (R01529, EC 5.1.3.1). Catalysed by ribulose-phosphate 3-epimerase: B2258_1007.
5) From the product of step 3: D-Ribulose 5-phosphate <=> D-Ribose 5-phosphate. D-Ribose 5-phosphate <=> D-Ribulose 5-phosphate (R01056, EC 5.3.1.6). Catalysed by ribose 5-phosphate isomerase A: B2258_1614.
6) D-Ribose 5-phosphate + D-Xylulose 5-phosphate <=> Sedoheptulose 7-phosphate + D-Glyceraldehyde 3-phosphate. Sedoheptulose 7-phosphate + D-Glyceraldehyde 3-phosphate <=> D-Ribose 5-phosphate + D-Xylulose 5-phosphate (R01641, EC 2.2.1.1). Catalysed by transketolase: B2258_0968.
7) Sedoheptulose 7-phosphate + D-Glyceraldehyde 3-phosphate <=> D-Erythrose 4-phosphate + D-Fructose 6-phosphate (R08575, EC 2.2.1.2). Catalysed by transaldolase: B2258_0967.
8) D-Erythrose 4-phosphate + D-Xylulose 5-phosphate <=> D-Fructose 6-phosphate + D-Glyceraldehyde 3-phosphate. D-Fructose 6-phosphate + D-Glyceraldehyde 3-phosphate <=> D-Erythrose 4-phosphate + D-Xylulose 5-phosphate (R01067, EC 2.2.1.1). Catalysed by transketolase: B2258_0968.
9) D-Fructose 6-phosphate <=> alpha-D-Glucose 6-phosphate. alpha-D-Glucose 6-phosphate <=> D-Fructose 6-phosphate (R13199, EC 5.3.1.9). Catalysed by glucose-6-phosphate isomerase: B2258_0377.
10) alpha-D-Glucose 6-phosphate <=> beta-D-Glucose 6-phosphate (R02739, EC 5.1.3.15, 5.3.1.9). Catalysed by glucose-6-phosphate 1-epimerase: B2258_0817, B2258_1890; glucose-6-phosphate isomerase: B2258_0377.

[Phosphate acetyltransferase-acetate kinase pathway, acetyl-CoA => acetate (module M00579, complete in this genome)]
1) Acetyl-CoA <=> Acetyl phosphate. Acetyl-CoA + Orthophosphate <=> CoA + Acetyl phosphate (R00230, EC 2.3.1.8). Catalysed by phosphate acetyltransferase: B2258_0743.
2) Acetyl phosphate <=> Acetate. ATP + Acetate <=> ADP + Acetyl phosphate (R00315, EC 2.7.2.1). Catalysed by acetate kinase: B2258_0742.

[Reductive pentose phosphate cycle (Calvin cycle) (module M00165, partly present)]
1) CO2 + D-Ribulose 1,5-bisphosphate <=> 3-Phospho-D-glycerate. Reaction R00024. No gene is listed for this step.
2) 3-Phospho-D-glycerate <=> 3-Phospho-D-glyceroyl phosphate. ATP + 3-Phospho-D-glycerate <=> ADP + 3-Phospho-D-glyceroyl phosphate (R01512, EC 2.7.2.3). Catalysed by phosphoglycerate kinase: B2258_0959.
3) 3-Phospho-D-glyceroyl phosphate <=> D-Glyceraldehyde 3-phosphate. D-Glyceraldehyde 3-phosphate + Orthophosphate + NAD+ <=> 3-Phospho-D-glyceroyl phosphate + NADH + H+ (R01061, EC 1.2.1.12). Catalysed by glyceraldehyde 3-phosphate dehydrogenase (phosphorylating): B2258_1208.
4) D-Glyceraldehyde 3-phosphate <=> Glycerone phosphate (R01015, EC 5.3.1.1). Catalysed by triosephosphate isomerase (TIM): B2258_0960.
5) D-Glyceraldehyde 3-phosphate + Glycerone phosphate <=> D-Fructose 1,6-bisphosphate. D-Fructose 1,6-bisphosphate <=> Glycerone phosphate + D-Glyceraldehyde 3-phosphate (R01068, EC 4.1.2.13). Catalysed by fructose-bisphosphate aldolase, class II: B2258_0084.
6) D-Fructose 1,6-bisphosphate <=> D-Fructose 6-phosphate. Reaction R00762. No gene is listed for this step.
7) D-Fructose 6-phosphate + D-Glyceraldehyde 3-phosphate <=> D-Erythrose 4-phosphate + D-Xylulose 5-phosphate. Reaction R01067 (B2258_0968), as in step 8 of module M00004.
8) D-Erythrose 4-phosphate + Glycerone phosphate <=> Sedoheptulose 1,7-bisphosphate. Sedoheptulose 1,7-bisphosphate <=> Glycerone phosphate + D-Erythrose 4-phosphate (R01829, EC 4.1.2.13). Catalysed by fructose-bisphosphate aldolase, class II: B2258_0084.
9) From the product of step 7: D-Erythrose 4-phosphate + D-Fructose 6-phosphate <=> Sedoheptulose 7-phosphate + D-Glyceraldehyde 3-phosphate. Reaction R08575 (B2258_0967), as in step 7 of module M00004.
10) From the product of step 8: Sedoheptulose 1,7-bisphosphate <=> Sedoheptulose 7-phosphate. Reaction R01845. No gene is listed for this step.
11) Sedoheptulose 7-phosphate + D-Glyceraldehyde 3-phosphate <=> D-Ribose 5-phosphate + D-Xylulose 5-phosphate. Reaction R01641 (B2258_0968), as in step 6 of module M00004.
12) D-Ribose 5-phosphate <=> D-Ribulose 5-phosphate. Reaction R01056 (B2258_1614), as in step 5 of module M00004.
13) From the product of step 11: D-Xylulose 5-phosphate <=> D-Ribulose 5-phosphate. Reaction R01529 (B2258_1007), as in step 4 of module M00004.
14) D-Ribulose 5-phosphate <=> D-Ribulose 1,5-bisphosphate. Reaction R01523. No gene is listed for this step.

[Further reactions]
Acetyl-CoA <=> Malonyl-CoA. ATP + Acetyl-CoA + HCO3- <=> ADP + Orthophosphate + Malonyl-CoA (R00742, EC 6.4.1.2). Catalysed by acetyl-CoA/propionyl-CoA/long-chain acyl-CoA carboxylase, biotin carboxylase, biotin carboxyl carrier protein: B2258_1741.
Propanoyl-CoA <=> (S)-Methylmalonyl-CoA. ATP + Propanoyl-CoA + HCO3- <=> ADP + Orthophosphate + (S)-Methylmalonyl-CoA (R01859, EC 6.4.1.3). Catalysed by propionyl-CoA carboxylase beta subunit: B2258_1740; acetyl-CoA/propionyl-CoA/long-chain acyl-CoA carboxylase, biotin carboxylase, biotin carboxyl carrier protein: B2258_1741.
Succinate <=> Fumarate. Quinone + Succinate <=> Hydroquinone + Fumarate (R02164, EC 1.3.5.1). Catalysed by succinate dehydrogenase flavoprotein subunit: B2258_0773; succinate dehydrogenase iron-sulfur subunit: B2258_0772.
Acetaldehyde <=> Acetyl-CoA. Acetaldehyde + CoA + NAD+ <=> Acetyl-CoA + NADH + H+ (R00228, EC 1.2.1.10). Catalysed by acetaldehyde dehydrogenase / alcohol dehydrogenase: B2258_1659.
Phosphoenolpyruvate <=> Oxaloacetate. Orthophosphate + Oxaloacetate <=> H2O + Phosphoenolpyruvate + CO2 (R00345, EC 4.1.1.31). Catalysed by phosphoenolpyruvate carboxylase: B2258_0038.
Succinate <=> Succinyl-CoA. ATP + Succinate + CoA <=> ADP + Orthophosphate + Succinyl-CoA (R00405, EC 6.2.1.5). Catalysed by succinyl-CoA synthetase alpha subunit: B2258_0983; succinyl-CoA synthetase beta subunit: B2258_0982.
2-Oxoglutarate <=> Isocitrate. Isocitrate + NADP+ <=> 2-Oxoglutarate + CO2 + NADPH + H+ (R00267, EC 1.1.1.42). Catalysed by isocitrate dehydrogenase: B2258_1079.
Isocitrate <=> cis-Aconitate. Isocitrate <=> cis-Aconitate + H2O (R01900, EC 4.2.1.3). Catalysed by aconitate hydratase: B2258_1168.
cis-Aconitate <=> Citrate. Citrate <=> cis-Aconitate + H2O (R01325, EC 4.2.1.3). Catalysed by aconitate hydratase: B2258_1168.
Oxaloacetate + Acetyl-CoA <=> Citrate. Citrate + CoA <=> Acetyl-CoA + H2O + Oxaloacetate (R00351, EC 2.3.3.1). Catalysed by citrate synthase: B2258_1441.
Isocitrate <=> Oxalosuccinate. Isocitrate + NADP+ <=> Oxalosuccinate + NADPH + H+ (R01899, EC 1.1.1.42). Catalysed by isocitrate dehydrogenase: B2258_1079.
Oxalosuccinate <=> 2-Oxoglutarate. Oxalosuccinate <=> 2-Oxoglutarate + CO2 (R00268, EC 1.1.1.42). Catalysed by isocitrate dehydrogenase: B2258_1079.
2-Oxoglutarate <=> L-Glutamate. L-Glutamate + NADP+ + H2O <=> 2-Oxoglutarate + Ammonia + NADPH + H+ (R00248, EC 1.4.1.13, 1.4.1.4). Catalysed by glutamate dehydrogenase (NADP+): B2258_0013; glutamate synthase (NADPH) large chain: B2258_0902; glutamate synthase (NADPH) small chain: B2258_0903.
D-Glycerate <=> 2-Phospho-D-glycerate. D-Glycerate + ATP <=> 2-Phospho-D-glycerate + ADP (R08572, EC 2.7.1.165). Catalysed by glycerate 2-kinase: B2258_1200.
2-Phospho-D-glycerate <=> Phosphoenolpyruvate. 2-Phospho-D-glycerate <=> Phosphoenolpyruvate + H2O (R00658, EC 4.2.1.11). Catalysed by enolase 1/2/3: B2258_0695.
Formate + Tetrahydrofolate <=> 10-Formyltetrahydrofolate. Tetrahydrofolate + Formate + ATP <=> ADP + Orthophosphate + 10-Formyltetrahydrofolate (R00943, EC 6.3.4.3). Catalysed by formate--tetrahydrofolate ligase: B2258_0168.
10-Formyltetrahydrofolate <=> 5,10-Methenyltetrahydrofolate. 5,10-Methenyltetrahydrofolate + H2O <=> 10-Formyltetrahydrofolate + H+ (R01655, EC 3.5.4.9). Catalysed by methylenetetrahydrofolate dehydrogenase (NADP+) / methenyltetrahydrofolate cyclohydrolase: B2258_0722.
5,10-Methenyltetrahydrofolate <=> 5,10-Methylenetetrahydrofolate. 5,10-Methylenetetrahydrofolate + NADP+ <=> 5,10-Methenyltetrahydrofolate + NADPH (R01220, EC 1.5.1.5). Catalysed by methylenetetrahydrofolate dehydrogenase (NADP+) / methenyltetrahydrofolate cyclohydrolase: B2258_0722.
5,10-Methylenetetrahydrofolate <=> 5-Methyltetrahydrofolate. 5-Methyltetrahydrofolate + NAD+ <=> 5,10-Methylenetetrahydrofolate + NADH + H+ (R07168, EC 1.5.1.54). Catalysed by methylenetetrahydrofolate reductase (NADH): B2258_0934.
L-Aspartate <=> 4-Phospho-L-aspartate. ATP + L-Aspartate <=> ADP + 4-Phospho-L-aspartate (R00480, EC 2.7.2.4). Catalysed by aspartate kinase: B2258_0134.
4-Phospho-L-aspartate <=> L-Aspartate 4-semialdehyde. L-Aspartate 4-semialdehyde + Orthophosphate + NADP+ <=> 4-Phospho-L-aspartate + NADPH + H+ (R02291, EC 1.2.1.11). Catalysed by aspartate-semialdehyde dehydrogenase: B2258_0136.
Ascorbate <=> L-Ascorbate 6-phosphate. Protein N(pi)-phospho-L-histidine + Ascorbate <=> Protein histidine + L-Ascorbate 6-phosphate (R07671, EC 2.7.1.194). Catalysed by ascorbate PTS system EIIA or EIIAB component: B2258_1901; ascorbate PTS system EIIB component: B2258_1900; ascorbate PTS system EIIC component: B2258_1899.
(Z)-But-2-ene-1,2,3-tricarboxylate <=> (2S,3R)-3-Hydroxybutane-1,2,3-tricarboxylate. (2S,3R)-3-Hydroxybutane-1,2,3-tricarboxylate <=> (Z)-But-2-ene-1,2,3-tricarboxylate + H2O (R04425, EC 4.2.1.99). Catalysed by aconitate hydratase A / 2-methylisocitrate dehydratase: B2258_1168.
Acetaldehyde <=> Acetate. Acetaldehyde + NAD+ + H2O <=> Acetate + NADH + H+ (R00710, EC 1.2.1.3). Catalysed by aldehyde dehydrogenase (NAD+): B2258_0537.
Ethylene glycol <=> Glycolaldehyde. Ethylene glycol + NAD+ <=> Glycolaldehyde + NADH + H+ (R01781, EC 1.1.1.77). Catalysed by lactaldehyde reductase: B2258_1485.
Pyruvate <=> Phosphoenolpyruvate. ATP + Pyruvate <=> ADP + Phosphoenolpyruvate (R00200, EC 2.7.1.40). Catalysed by pyruvate kinase: B2258_0727.
Pyruvate <=> Acetyl-CoA. Pyruvate + CoA + NAD+ <=> Acetyl-CoA + CO2 + NADH + H+ (R00209, EC 1.2.1.104). Catalysed by dihydrolipoyl dehydrogenase: B2258_0640.
Pyruvate <=> Acetyl-CoA. Acetyl-CoA + Formate <=> CoA + Pyruvate (R00212, EC 2.3.1.54). Catalysed by formate C-acetyltransferase: B2258_0758.
L-Glutamate <=> L-Glutamine. 2 L-Glutamate + NADP+ <=> L-Glutamine + 2-Oxoglutarate + NADPH + H+ (R00114, EC 1.4.1.13). Catalysed by glutamate synthase (NADPH) large chain: B2258_0902; glutamate synthase (NADPH) small chain: B2258_0903.
2-Oxoglutarate <=> Succinyl-CoA. 2-Oxoglutarate + CoA + NAD+ <=> Succinyl-CoA + CO2 + NADH + H+ (R08549, EC 1.2.1.105). Catalysed by dihydrolipoyl dehydrogenase: B2258_0640.
L-Glutamate <=> L-Glutamyl-tRNA(Glu). tRNA(Glu) + L-Glutamate + ATP <=> L-Glutamyl-tRNA(Glu) + Diphosphate + AMP (R05578, EC 6.1.1.17). Catalysed by glutamyl-tRNA synthetase: B2258_0177.
3-Phospho-D-glycerate <=> 3-Phosphonooxypyruvate. 3-Phospho-D-glycerate + NAD+ <=> 3-Phosphonooxypyruvate + NADH + H+ (R01513, EC 1.1.1.95). Catalysed by D-3-phosphoglycerate dehydrogenase / 2-oxoglutarate reductase: B2258_1244.
D-Fructose 6-phosphate <=> D-Erythrose 4-phosphate. D-Fructose 6-phosphate + Orthophosphate <=> Acetyl phosphate + D-Erythrose 4-phosphate + H2O (R00761, EC 4.1.2.22). Catalysed by xylulose-5-phosphate/fructose-6-phosphate phosphoketolase: B2258_0747.
D-Ribose 5-phosphate <=> 5-Phospho-alpha-D-ribose 1-diphosphate. ATP + D-Ribose 5-phosphate <=> AMP + 5-Phospho-alpha-D-ribose 1-diphosphate (R01049, EC 2.7.6.1). Catalysed by ribose-phosphate pyrophosphokinase: B2258_0232, B2258_0744.
2-Phospho-D-glycerate <=> 3-Phospho-D-glycerate (R01518, EC 5.4.2.11). Catalysed by 2,3-bisphosphoglycerate-dependent phosphoglycerate mutase: B2258_1104, B2258_1588.
alpha-D-Glucose 6-phosphate <=> beta-D-Fructose 6-phosphate (R02740, EC 5.3.1.9). Catalysed by glucose-6-phosphate isomerase: B2258_0377.
L-Aspartate 4-semialdehyde <=> (2S,4S)-4-Hydroxy-2,3,4,5-tetrahydrodipicolinate. L-Aspartate 4-semialdehyde + Pyruvate <=> (2S,4S)-4-Hydroxy-2,3,4,5-tetrahydrodipicolinate + H2O (R10147, EC 4.3.3.7). Catalysed by 4-hydroxy-tetrahydrodipicolinate synthase: B2258_0146, B2258_0461.
Ammonia <=> L-Glutamine. ATP + L-Glutamate + Ammonia <=> ADP + Orthophosphate + L-Glutamine (R00253, EC 6.3.1.2). Catalysed by glutamine synthetase: B2258_0638, B2258_1254.
O-Succinyl-L-homoserine + Hydrogen sulfide <=> L-Homocysteine + Succinate (R01288, EC 2.5.1.48). Catalysed by cystathionine gamma-synthase: B2258_0491.
D-Glucose 1-phosphate <=> UDP-glucose. UTP + D-Glucose 1-phosphate <=> Diphosphate + UDP-glucose (R00289, EC 2.7.7.9). Catalysed by UTP--glucose-1-phosphate uridylyltransferase: B2258_0991.
O-Phospho-L-serine <=> L-Serine. O-Phospho-L-serine + H2O <=> L-Serine + Orthophosphate (R00582, EC 3.1.3.3). Catalysed by phosphoserine phosphatase: B2258_1368.
Ethanol <=> Acetaldehyde. Ethanol + NAD+ <=> Acetaldehyde + NADH + H+ (R00754, EC 1.1.1.1). Catalysed by acetaldehyde dehydrogenase / alcohol dehydrogenase: B2258_1659.
D-Fructose 1-phosphate <=> Glycerone phosphate. D-Fructose 1-phosphate <=> Glycerone phosphate + D-Glyceraldehyde (R02568, EC 4.1.2.13). Catalysed by fructose-bisphosphate aldolase, class II: B2258_0084.
alpha-D-Glucose <=> beta-D-Glucose (R01602, EC 5.1.3.3). Catalysed by aldose 1-epimerase: B2258_1211, B2258_1212.
beta-D-Glucose <=> beta-D-Glucose 6-phosphate. ATP + beta-D-Glucose <=> ADP + beta-D-Glucose 6-phosphate (R01600, EC 2.7.1.2). Catalysed by glucokinase: B2258_0139, B2258_0815, B2258_1226, B2258_1468.
beta-D-Glucose <=> beta-D-Glucose 6-phosphate. Polyphosphate + beta-D-Glucose <=> Polyphosphate + beta-D-Glucose 6-phosphate (R02187, EC 2.7.1.63). Catalysed by polyphosphate glucokinase: B2258_1299.
alpha-D-Glucose <=> alpha-D-Glucose 6-phosphate. ATP + alpha-D-Glucose <=> ADP + alpha-D-Glucose 6-phosphate (R01786, EC 2.7.1.2). Catalysed by glucokinase: B2258_0139, B2258_0815, B2258_1226, B2258_1468.
alpha-D-Glucose <=> alpha-D-Glucose 6-phosphate. Polyphosphate + alpha-D-Glucose <=> Polyphosphate + alpha-D-Glucose 6-phosphate (R02189, EC 2.7.1.63). Catalysed by polyphosphate glucokinase: B2258_1299.
D-Glucose 1-phosphate <=> alpha-D-Glucose 6-phosphate (R00959, EC 5.4.2.2). Catalysed by phosphoglucomutase: B2258_1609.
Butanal <=> Butanoyl-CoA. Butanal + CoA + NAD+ <=> Butanoyl-CoA + NADH + H+ (R01172, EC 1.2.1.10). Catalysed by acetaldehyde dehydrogenase / alcohol dehydrogenase: B2258_1659.
Benzoyl phosphate <=> Benzoate. Benzoyl phosphate + H2O <=> Benzoate + Orthophosphate (R01421, EC 3.6.1.7). Catalysed by acylphosphatase: B2258_1262.
Pyridoxine <=> Pyridoxal. Pyridoxine + NADP+ <=> Pyridoxal + NADPH + H+ (R01708, EC 1.1.1.65). Catalysed by pyridoxine 4-dehydrogenase: B2258_0346, B2258_0694.
L-Homoserine <=> O-Phospho-L-homoserine. ATP + L-Homoserine <=> ADP + O-Phospho-L-homoserine (R01771, EC 2.7.1.39). Catalysed by homoserine kinase: B2258_1771.
O-Phospho-L-homoserine <=> L-Threonine. O-Phospho-L-homoserine + H2O <=> L-Threonine + Orthophosphate (R01466, EC 4.2.3.1). Catalysed by threonine synthase: B2258_0685.
L-Threonine <=> Glycine. L-Threonine <=> Glycine + Acetaldehyde (R00751, EC 4.1.2.48). Catalysed by threonine aldolase: B2258_0557.
L-Homoserine <=> L-Aspartate 4-semialdehyde. L-Homoserine + NAD+ <=> L-Aspartate 4-semialdehyde + NADH + H+ (R01773, EC 1.1.1.3). Catalysed by homoserine dehydrogenase: B2258_1772.
L-Homoserine <=> L-Aspartate 4-semialdehyde. L-Homoserine + NADP+ <=> L-Aspartate 4-semialdehyde + NADPH + H+ (R01775, EC 1.1.1.3). Catalysed by homoserine dehydrogenase: B2258_1772.
L-Homoserine <=> O-Succinyl-L-homoserine. Succinyl-CoA + L-Homoserine <=> CoA + O-Succinyl-L-homoserine (R01777, EC 2.3.1.46). Catalysed by homoserine O-succinyltransferase/O-acetyltransferase: B2258_0284.
(S)-Lactate <=> Pyruvate. (S)-Lactate + NAD+ <=> Pyruvate + NADH + H+ (R00703, EC 1.1.1.27). Catalysed by L-lactate dehydrogenase: B2258_0962, B2258_1249.
N-Succinyl-LL-2,6-diaminoheptanedioate <=> LL-2,6-Diaminoheptanedioate. N-Succinyl-LL-2,6-diaminoheptanedioate + H2O <=> Succinate + LL-2,6-Diaminoheptanedioate (R02734, EC 3.5.1.18). Catalysed by succinyl-diaminopimelate desuccinylase: B2258_1758.
LL-2,6-Diaminoheptanedioate <=> meso-2,6-Diaminoheptanedioate (R02735, EC 5.1.1.7). Catalysed by diaminopimelate epimerase: B2258_0614.
meso-2,6-Diaminoheptanedioate <=> L-Lysine. meso-2,6-Diaminoheptanedioate <=> L-Lysine + CO2 (R00451, EC 4.1.1.20). Catalysed by diaminopimelate decarboxylase: B2258_1775.
D-Fructose <=> D-Fructose 1-phosphate. Protein N(pi)-phospho-L-histidine + D-Fructose <=> Protein histidine + D-Fructose 1-phosphate (R03232, EC 2.7.1.202). Catalysed by fructose PTS system EIIA component: B2258_1362; fructose PTS system EIIB component: B2258_1361; fructose PTS system EIIBC or EIIC component: B2258_1360.
D-Allulose 6-phosphate <=> D-Fructose 6-phosphate (R09031, EC 5.1.3.-). Catalysed by D-allulose-6-phosphate 3-epimerase: B2258_1359.
O-Phospho-L-serine <=> 3-Phosphonooxypyruvate. O-Phospho-L-serine + 2-Oxoglutarate <=> 3-Phosphonooxypyruvate + L-Glutamate (R04173, EC 2.6.1.52). Catalysed by phosphoserine aminotransferase: B2258_1584.
2,3,4,5-Tetrahydrodipicolinate <=> (2S,4S)-4-Hydroxy-2,3,4,5-tetrahydrodipicolinate. 2,3,4,5-Tetrahydrodipicolinate + NAD+ + H2O <=> (2S,4S)-4-Hydroxy-2,3,4,5-tetrahydrodipicolinate + NADH + H+ (R04198, EC 1.17.1.8). Catalysed by 4-hydroxy-tetrahydrodipicolinate reductase: B2258_0460.
2,3,4,5-Tetrahydrodipicolinate <=> (2S,4S)-4-Hydroxy-2,3,4,5-tetrahydrodipicolinate. 2,3,4,5-Tetrahydrodipicolinate + NADP+ + H2O <=> (2S,4S)-4-Hydroxy-2,3,4,5-tetrahydrodipicolinate + NADPH + H+ (R04199, EC 1.17.1.8). Catalysed by 4-hydroxy-tetrahydrodipicolinate reductase: B2258_0460.
2,3,4,5-Tetrahydrodipicolinate <=> N-Succinyl-2-L-amino-6-oxoheptanedioate. Succinyl-CoA + 2,3,4,5-Tetrahydrodipicolinate + H2O <=> CoA + N-Succinyl-2-L-amino-6-oxoheptanedioate (R04365, EC 2.3.1.117). Catalysed by 2,3,4,5-tetrahydropyridine-2,6-dicarboxylate N-succinyltransferase: B2258_1440.
N-Succinyl-LL-2,6-diaminoheptanedioate <=> N-Succinyl-2-L-amino-6-oxoheptanedioate. N-Succinyl-LL-2,6-diaminoheptanedioate + 2-Oxoglutarate <=> N-Succinyl-2-L-amino-6-oxoheptanedioate + L-Glutamate (R04475, EC 2.6.1.17). Catalysed by acetylornithine/N-succinyldiaminopimelate aminotransferase: B2258_0653.
Chloroacetaldehyde <=> Chloroacetic acid. Chloroacetaldehyde + NAD+ + H2O <=> Chloroacetic acid + NADH + H+ (R05286, EC 1.2.1.3). Catalysed by aldehyde dehydrogenase (NAD+): B2258_0537.
Chloroacetic acid <=> Glycolate. Chloroacetic acid + H2O <=> Glycolate + Hydrochloric acid (R05287, EC 3.8.1.2). Catalysed by 2-haloacid dehalogenase: B2258_0947, B2258_1365.
trans-3-Chloro-2-propene-1-ol <=> trans-3-Chloroallyl aldehyde. trans-3-Chloro-2-propene-1-ol + NAD+ <=> trans-3-Chloroallyl aldehyde + NADH + H+ (R05233, EC 1.1.1.1). Catalysed by acetaldehyde dehydrogenase / alcohol dehydrogenase: B2258_1659.
trans-3-Chloroallyl aldehyde <=> trans-3-Chloroacrylic acid. trans-3-Chloroallyl aldehyde + H2O <=> trans-3-Chloroacrylic acid + 2 H+ (R05237, EC 1.2.1.3). Catalysed by aldehyde dehydrogenase (NAD+): B2258_0537.
cis-3-Chloro-2-propene-1-ol <=> cis-3-Chloroallyl aldehyde. cis-3-Chloro-2-propene-1-ol + NAD+ <=> cis-3-Chloroallyl aldehyde + NADH + H+ (R05234, EC 1.1.1.1). Catalysed by acetaldehyde dehydrogenase / alcohol dehydrogenase: B2258_1659.
cis-3-Chloroallyl aldehyde <=> cis-3-Chloroacrylic acid. cis-3-Chloroallyl aldehyde + H2O <=> cis-3-Chloroacrylic acid + 2 H+ (R05238, EC 1.2.1.3). Catalysed by aldehyde dehydrogenase (NAD+): B2258_0537.
1-Hydroxymethylnaphthalene <=> 1-Naphthaldehyde. 1-Hydroxymethylnaphthalene + NAD+ <=> 1-Naphthaldehyde + NADH + H+ (R06917, EC 1.1.1.1). Catalysed by acetaldehyde dehydrogenase / alcohol dehydrogenase: B2258_1659.
(2-Naphthyl)methanol <=> 2-Naphthaldehyde. (2-Naphthyl)methanol + NAD+ <=> 2-Naphthaldehyde + NADH + H+ (R06927, EC 1.1.1.1). Catalysed by acetaldehyde dehydrogenase / alcohol dehydrogenase: B2258_1659.
L-Fuconate <=> 2-Dehydro-3-deoxy-L-fuconate. L-Fuconate <=> 2-Dehydro-3-deoxy-L-fuconate + H2O (R03688, EC 4.2.1.68). Catalysed by L-fuconate dehydratase: B2258_1267, B2258_1764.
beta-L-Fucopyranose <=> L-Fucono-1,5-lactone. beta-L-Fucopyranose + NADP+ <=> L-Fucono-1,5-lactone + NADPH + H+ (R13105, EC 1.1.1.435). Catalysed by L-fucose dehydrogenase: B2258_1266, B2258_1763.

[Modules complete in this genome]
Pentose phosphate pathway (Pentose phosphate cycle) (M00004)
Pentose phosphate pathway, oxidative phase, glucose-6P => ribulose-5P (M00006)
Pentose phosphate pathway, non-oxidative phase, fructose-6P => ribose-5P (M00007)
Phosphate acetyltransferase-acetate kinase pathway, acetyl-CoA => acetate (M00579)
